# Cardiolipin Biosynthesis CL(14:0/18:0/16:1(9Z)/20:4(5Z,8Z,11Z,14Z)) (SMP0200550)

Organism: Homo sapiens
Category: Metabolic

## Description
Cardiolipin (CL) is an important component of the inner mitochondrial membrane where it constitutes about 20% of the total lipid composition. It is essential for the optimal function of numerous enzymes that are involved in mitochondrial energy metabolism (Wikipedia). Cardiolipin biosynthesis occurs mainly in the mitochondria, but there also exists an alternative synthesis route for CDP-diacylglycerol that takes place in the endoplasmic reticulum. This second route may supplement this pathway. All membrane-localized enzymes are coloured dark green in the image. First, dihydroxyacetone phosphate (or glycerone phosphate) from glycolysis is used by the cytosolic enzyme glycerol-3-phosphate dehydrogenase [NAD(+)] to synthesize sn-glycerol 3-phosphate. Second, the mitochondrial outer membrane enzyme glycerol-3-phosphate acyltransferase esterifies an acyl-group to the sn-1 position of sn-glycerol 3-phosphate to form 1-acyl-sn-glycerol 3-phosphate (lysophosphatidic acid or LPA). Third, the enzyme 1-acyl-sn-glycerol-3-phosphate acyltransferase converts LPA into phosphatidic acid (PA or 1,2-diacyl-sn-glycerol 3-phosphate) by esterifying an acyl-group to the sn-2 position of the glycerol backbone. PA is then transferred to the inner mitochondrial membrane to continue cardiolipin synthesis. Fourth, magnesium-dependent phosphatidate cytidylyltransferase catalyzes the conversion of PA into CDP-diacylglycerol. Fifth, CDP-diacylglycerol--glycerol-3-phosphate 3-phosphatidyltransferase synthesizes phosphatidylglycerophosphate (PGP). Sixth, phosphatidylglycerophosphatase and protein-tyrosine phosphatase dephosphorylates PGP to form phosphatidylglycerol (PG). Last, cardiolipin synthase catalyzes the synthesis of cardiolipin by transferring a phosphatidyl group from a second CDP-diacylglycerol to PG. It requires a divalent metal cation cofactor.

## Proteins
Glycerol-3-phosphate dehydrogenase [NAD(+)], cytoplasmic (GPD1, P21695); 1-Acyl-sn-glycerol-3-phosphate acyltransferase epsilon (AGPAT5, Q9NUQ2); Phosphatidate cytidylyltransferase 2 (CDS2, O95674); CDP-diacylglycerol--glycerol-3-phosphate 3-phosphatidyltransferase, mitochondrial (PGS1, Q32NB8); Phosphatidylglycerophosphatase and protein-tyrosine phosphatase 1 (PTPMT1, Q8WUK0); Cardiolipin synthase (CRLS1, Q9UJA2); Glycerol-3-phosphate acyltransferase

## Genes in the diagram
GPAM

## Metabolites
CDP-DG(14:0/18:0); CDP-DG(16:1(9Z)/20:4(5Z,8Z,11Z,14Z)); Coenzyme A; Cytidine monophosphate; Cytidine triphosphate; Dihydroxyacetone phosphate; Glycerol 3-phosphate; Hydrogen Ion; LysoPA(14:0/0:0); NAD; NADH; PA(14:0/18:0); PG(16:0/16:0); PGP(14:0/18:0); Phosphate; Pyrophosphate; Stearoyl-CoA; Tetradecanoyl-CoA ; Water

## Reactions among these elements
1. Dihydroxyacetone phosphate + NADH => Glycerol 3-phosphate + NAD; enzyme: Glycerol-3-phosphate dehydrogenase [NAD(+)], cytoplasmic (GPD1)
2. CDP-DG(14:0/18:0) + Glycerol 3-phosphate => PGP(14:0/18:0) + Cytidine monophosphate; enzyme: CDP-diacylglycerol--glycerol-3-phosphate 3-phosphatidyltransferase, mitochondrial
3. Tetradecanoyl-CoA  + Glycerol 3-phosphate => Coenzyme A + LysoPA(14:0/0:0); enzyme: Glycerol-3-phosphate acyltransferase (GPAM), glycerol-3-phosphate acyltransferase
4. LysoPA(14:0/0:0) + Stearoyl-CoA => Coenzyme A + PA(14:0/18:0); enzyme: 1-Acyl-sn-glycerol-3-phosphate acyltransferase epsilon

## References
PMID 16678169, PMID 21173190, PMID 22409430, PMID 18238778, PMID 16460752, PMID 24549054, PMID 7772607, PMID 14702039, PMID 17974005